SRR9205920.asm1 (Gibbons-Lab/2021_microbiome_course_data): Fatty Acid Degradation
Organism: an organism or community that the file does not name
5 reactions and 6 genes.
The model file names no subsystems; reactions are grouped by the subsystem or pathway that their identifiers have in BiGG, VMH, KEGG or MetaCyc, so a group may be only a fragment of its pathway.

reaction | equation | compartment | EC | gene rule | PMID
Acyl-CoA dehydrogenase (butanoyl-CoA) | Crotonoyl-CoA + H+ + NADH → Butanoyl-CoA + NAD+ | cytosol | 1.3.1.44, 1.3.1.9, 1.3.99.2 | k141_12_68 | -
Acyl-CoA dehydrogenase (hexanoyl-CoA) | H+ + Trans-Hex-2-enoyl-CoA + NADH ⇌ Hexanoyl-CoA (n-C6:0CoA) + NAD+ | cytosol | 1.3.1.44 | k141_12_68 | -
Acyl-CoA dehydrogenase (octanoyl-CoA) | NAD+ + Octanoyl-CoA (n-C8:0CoA) ⇌ H+ + NADH + Trans-Oct-2-enoyl-CoA | cytosol | 1.3.99.3 | k141_12_68 | -
Fatty acid  CoA ligase  tetradecanoate | ATP + CoA + Tetradecanoate (n-C14:0) → AMP + Diphosphate + Tetradecanoyl-CoA (n-C14:0CoA) | cytosol | - | k141_227_84 or k141_251_94 or k141_262_52 or k141_33_10 or k141_71_62 | -
Acyl-CoA dehydrogenase (tetradecanoyl-CoA) | NAD+ + Tetradecanoyl-CoA (n-C14:0CoA) ⇌ H+ + NADH + Trans-Tetradec-2-enoyl-CoA | cytosol | 1.3.99.3 | k141_12_68 | -

Genes: k141_12_68, k141_227_84, k141_251_94, k141_262_52, k141_33_10, k141_71_62